# De Novo Triacylglycerol Biosynthesis TG(20:0/20:1(11Z)/20:2(11Z,14Z)) (SMP0091474, PW092494)

Organism: Rattus norvegicus
Category: Metabolic

## Description
A triglyceride (TG, triacylglycerol, TAG, or triacylglyceride) is an ester derived from glycerol and three fatty acids. Triglycerides are the main constituents of body fat in humans and other animals, as well as vegetable fat. They are also present in the blood to enable the bidirectional transference of adipose fat and blood glucose from the liver, and are a major component of human skin oils (Wikipedia). De novo biosynthesis of triglycerides is also known as the phosphatidic acid pathway, and it is mainly associated with the liver and adipose tissue. All membrane-localized enzymes are coloured dark green in the image. First, dihydroxyacetone phosphate (or glycerone phosphate) from glycolysis is used by the cytosolic enzyme glycerol-3-phosphate dehydrogenase [NAD(+)] to synthesize sn-glycerol 3-phosphate. Second, the mitochondrial outer membrane enzyme glycerol-3-phosphate acyltransferase esterifies an acyl-group to the sn-1 position of sn-glycerol 3-phosphate to form 1-acyl-sn-glycerol 3-phosphate (lysophosphatidic acid or LPA). The next three steps are localized to the endoplasmic reticulum membrane. The enzyme 1-acyl-sn-glycerol-3-phosphate acyltransferase converts LPA into phosphatidic acid (1,2-diacyl-sn-glycerol 3-phosphate) by esterifying an acyl-group to the sn-2 position of the glycerol backbone. Next, magnesium-dependent phosphatidate phosphatase catalyzes the conversion of phosphatidic acid into diacylglycerol. Last, the enzyme diacylglycerol O-acyltransferase synthesizes triacylglycerol from diacylglycerol and a fatty acyl-CoA.

## Steps
1. NADH + Dihydroxyacetone phosphate + Hydrogen Ion => NAD + Glycerol 3-phosphate; catalysed by Glycerol-3-phosphate dehydrogenase [NAD(+)], cytoplasmic (Gpd1l)
2. Eicosanoyl-CoA + Glycerol 3-phosphate => Coenzyme A + LPA(20:0/0:0); catalysed by Glycerol-3-phosphate acyltransferase 2, mitochondrial (Gpat2)
3. Transport: LPA(20:0/0:0) [Mitochondrial Outer Membrane] => LPA(20:0/0:0) [Endoplasmic Reticulum Membrane]
4. LPA(20:0/0:0) + Gondoyl-CoA => Coenzyme A + PA(20:0/20:1(11Z)); catalysed by 1-acylglycerol-3-phosphate O-acyltransferase 1
5. PA(20:0/20:1(11Z)) + Water => DG(20:0/20:1(11Z)/0:0) + Phosphate; catalysed by Lipin 2
6. DG(20:0/20:1(11Z)/0:0) + Eicosadienoyl-CoA => Coenzyme A + TG(20:0/20:1(11Z)/20:2(11Z,14Z)); catalysed by Diacylglycerol O-acyltransferase (Dgat1)

## Linked pathways
Glycolysis via Dihydroxyacetone phosphate

## Proteins
Glycerol-3-phosphate dehydrogenase [NAD(+)] (Gpd1l, D3ZAP9); Glycerol-3-phosphate acyltransferase 2, mitochondrial (Gpat2, D3ZI76); 1-acylglycerol-3-phosphate O-acyltransferase 1; Lipin 2; Diacylglycerol O-acyltransferase 1 (Dgat1, Q9ERM3)

## Metabolites
Coenzyme A; DG(20:0/20:1(11Z)/0:0); Dihydroxyacetone phosphate; Eicosadienoyl-CoA; Eicosanoyl-CoA; Glycerol 3-phosphate; Gondoyl-CoA; Hydrogen Ion; LPA(20:0/0:0); NAD; NADH; PA(20:0/20:1(11Z)); Phosphate; TG(20:0/20:1(11Z)/20:2(11Z,14Z)); Water